Lactobacillus florum 8D (Tjmoutinho/Lactobacillus): Valine, leucine and isoleucine degradation
Organism: Fructilactobacillus florum
7 reactions and 2 genes.
The model file names no subsystems; reactions are grouped by the subsystem or pathway that their identifiers have in BiGG, VMH, KEGG or MetaCyc, so a group may be only a fragment of its pathway.

- NAD + 2-methyl-3-hydroxy-butyryl-CoA ⇌ NADH + H+ + 2-Methylacetoacetyl-CoA in the cytosol. (2S,3S)-3-hydroxy-2-methylbutanoyl-CoA:NAD+ oxidoreductase (EC 1.1.1.178, 1.1.1.35), encoded by 1221538_._3_._peg_._852 or 1221538_._3_._peg_._852.
- Acetyl-CoA + Propionyl-CoA ⇌ CoA + 2-Methylacetoacetyl-CoA in the cytosol. acetyl-CoA:propanoyl-CoA 2-C-acetyltransferase (EC 2.3.1.16, 2.3.1.9), encoded by 1221538_._3_._peg_._659.
- HMG-CoA → H2O + 3-Methylglutaconyl-CoA in the cytosol. (S)-3-Hydroxy-3-methylglutaryl-CoA hydro-lyase (trans-3-methylglutaconyl-CoA-forming) (EC 4.2.1.18), no gene assigned.
- ADP + Phosphate + H+ + 3-Methylglutaconyl-CoA → ATP + H2CO3 + Dimethylacryloyl-CoA in the cytosol. 3-Methylcrotonoyl-CoA:carbon-dioxide ligase (ADP-forming) (EC 6.4.1.4), no gene assigned.
- FADH2 + Dimethylacryloyl-CoA → FAD + H+ + Isovaleryl-CoA in the cytosol. 3-Methylbutanoyl-CoA:(acceptor) 2,3-oxidoreductase (EC 1.3.8.4, 1.3.99.10, 1.3.99.3), no gene assigned.
- 2-Oxoglutarate + L-Leucine → L-Glutamate + 4MOP in the cytosol. L-Leucine:2-oxoglutarate aminotransferase (EC 2.6.1.42, 2.6.1.6, 2.6.1.67), no gene assigned.
- 2-Oxoglutarate + L-Isoleucine → L-Glutamate + 3MOP in the cytosol. L-Isoleucine:2-oxoglutarate aminotransferase (EC 2.6.1.42), no gene assigned.

Genes: 1221538_._3_._peg_._852, 1221538_._3_._peg_._659